Acarbose and validamycin biosynthesis - Streptococcus suis A7 (serotype 2)
KEGG pathway ssf00525
Organism: Streptococcus suis A7 (serotype 2) (Prokaryotes > Bacteria > Bacilli > Streptococcus)
Derived from the reference map by orthology, which does not show that the pathway is active here.
Class: Metabolism > Biosynthesis of other secondary metabolites

Reactions
D-Glucose 1-phosphate => dTDP-glucose. dTTP + D-Glucose 1-phosphate <=> Diphosphate + dTDP-glucose (R02328, EC 2.7.7.24). Catalysed by glucose-1-phosphate thymidylyltransferase: SSUA7_1146.
dTDP-glucose => dTDP-4-oxo-6-deoxy-D-glucose. dTDP-glucose <=> dTDP-4-oxo-6-deoxy-D-glucose + H2O (R06513, EC 4.2.1.46). Catalysed by dTDP-glucose 4,6-dehydratase: SSUA7_1143.
